Nostoc-punctiforme (paromita98/RECONSTRUCTION-OF-GENOME-SCALE-METABOLIC-MODEL): acrylate degradation
Organism: Nostoc punctiforme
10 reactions.

- 3-Hydroxypropanoyl-CoA <=> H2O + Acrylyl-CoA in the cytosol. 3-Hydroxypropionyl-CoA hydro-lyase (EC 4.2.1.116), no gene assigned.
- H2O + 3-Hydroxypropanoyl-CoA => 2 H+ + CoA + Hydracrylic acid in the cytosol. rxn02260 (EC 3.1.2.4), no gene assigned.
- NAD + Hydracrylic acid <=> H+ + NADH + 3-Oxopropanoate in the cytosol. 3-hydroxypropanoate:NAD+ oxidoreductase (EC 1.1.1.59), no gene assigned.
- NAD + CoA + 3-Oxopropanoate => CO2 + NADH + Acetyl-CoA in the cytosol. 3-Oxopropanoate:NAD+ oxidoreductase (decarboxylating, CoA-acetylating) (EC 1.2.1.18), no gene assigned.
- NADP + CoA + 3-Oxopropanoate => CO2 + NADPH + Acetyl-CoA in the cytosol. 3-Oxopropanoate:NADP+ oxidoreductase (decarboxylating, CoA-acetylating) (EC 1.2.1.18), no gene assigned.
- NADP + CoA + 3-Oxopropanoate <=> H+ + NADPH + Malonyl-CoA in the cytosol. 3-oxopropanoate:NADP+ oxidoreductase (CoA-malonylating) (EC 1.2.1.18), no gene assigned.
- H2O + 3-Hydroxypropanoyl-CoA => 2 H+ + CoA + Hydracrylic acid in the cytosol. rxn02261 (EC 3.1.2.4), no gene assigned.
- H2O + 3-Hydroxyisobutyryl-CoA => 2 H+ + CoA + 3-Hydroxyisobutyrate in the cytosol. 3-Hydroxy-2-methylpropanoyl-CoA hydrolase (EC 3.1.2.4), no gene assigned.
- H2O + (S)-3-Hydroxyisobutyryl-CoA => H+ + CoA + 3-Hydroxyisobutyrate in the cytosol. (S)-3-Hydroxyisobutyryl-CoA hydrolase (EC 3.1.2.4), no gene assigned.
- H2O + 3-Hydroxyisobutyryl-CoA => 2 H+ + CoA + (2R)-3-hydroxy-2-methylpropanoate in the cytosol. 3-Hydroxy-2-methylpropanoyl-CoA hydrolase (EC 3.1.2.4), no gene assigned.